# Cardiolipin Biosynthesis CL(15:0/i-18:0/a-21:0/i-22:0) (SMP0205380)

Organism: Homo sapiens
Category: Metabolite Pathway / Metabolic

## Summary
Cardiolipin (CL) is an important component of the inner mitochondrial membrane where it constitutes about 20% of the total lipid composition. It is essential for the optimal function of numerous enzymes that are involved in mitochondrial energy metabolism (Wikipedia). Cardiolipin biosynthesis occurs mainly in the mitochondria, but there also exists an alternative synthesis route for CDP-diacylglycerol that takes place in the endoplasmic reticulum. This second route may supplement this pathway. All membrane-localized enzymes are coloured dark green in the image. First, dihydroxyacetone phosphate (or glycerone phosphate) from glycolysis is used by the cytosolic enzyme glycerol-3-phosphate dehydrogenase [NAD(+)] to synthesize sn-glycerol 3-phosphate. Second, the mitochondrial outer membrane enzyme glycerol-3-phosphate acyltransferase esterifies an acyl-group to the sn-1 position of sn-glycerol 3-phosphate to form 1-acyl-sn-glycerol 3-phosphate (lysophosphatidic acid or LPA). Third, the enzyme 1-acyl-sn-glycerol-3-phosphate acyltransferase converts LPA into phosphatidic acid (PA or 1,2-diacyl-sn-glycerol 3-phosphate) by esterifying an acyl-group to the sn-2 position of the glycerol backbone. PA is then transferred to the inner mitochondrial membrane to continue cardiolipin synthesis. Fourth, magnesium-dependent phosphatidate cytidylyltransferase catalyzes the conversion of PA into CDP-diacylglycerol. Fifth, CDP-diacylglycerol--glycerol-3-phosphate 3-phosphatidyltransferase synthesizes phosphatidylglycerophosphate (PGP). Sixth, phosphatidylglycerophosphatase and protein-tyrosine phosphatase dephosphorylates PGP to form phosphatidylglycerol (PG). Last, cardiolipin synthase catalyzes the synthesis of cardiolipin by transferring a phosphatidyl group from a second CDP-diacylglycerol to PG. It requires a divalent metal cation cofactor.

## Reactions among these elements
1. Dihydroxyacetone phosphate + NADH => Glycerol 3-phosphate + NAD; enzyme: Glycerol-3-phosphate dehydrogenase [NAD(+)], cytoplasmic (GPD1)
2. Pentadecanoyl-CoA + Glycerol 3-phosphate => Coenzyme A + LysoPA(15:0/0:0); enzyme: Glycerol-3-phosphate acyltransferase (GPAM), glycerol-3-phosphate acyltransferase

## Proteins
Glycerol-3-phosphate dehydrogenase [NAD(+)], cytoplasmic (GPD1, P21695); 1-Acyl-sn-glycerol-3-phosphate acyltransferase epsilon (AGPAT5, Q9NUQ2); Phosphatidate cytidylyltransferase 2 (CDS2, O95674); CDP-diacylglycerol--glycerol-3-phosphate 3-phosphatidyltransferase, mitochondrial (PGS1, Q32NB8); Phosphatidylglycerophosphatase and protein-tyrosine phosphatase 1 (PTPMT1, Q8WUK0); Cardiolipin synthase (CRLS1, Q9UJA2); Glycerol-3-phosphate acyltransferase

## Genes in the diagram
GPAM

## Metabolites
CDP-DG(a-21:0/i-22:0); Coenzyme A; Cytidine monophosphate; Cytidine triphosphate; Dihydroxyacetone phosphate; Glycerol 3-phosphate; Hydrogen Ion; Isooctadecanoyl-CoA; LysoPA(15:0/0:0); NAD; NADH; Pentadecanoyl-CoA; PG(16:0/16:0); Phosphate; Pyrophosphate; Water

## References
PMID 16678169, PMID 21173190, PMID 22409430, PMID 18238778, PMID 16460752, PMID 24549054, PMID 7772607, PMID 14702039, PMID 17974005